One subsystem of Xanthomonas_axonopodis_pv__manihotis_str__CIO151_SEED_model (davidoctaviobotero/Xpm_metabolic_model), a genome-scale metabolic model of Xanthomonas axonopodis: 10 reactions and 8 genes.
The model file names no subsystems; reactions are grouped by the subsystem or pathway that their identifiers have in BiGG, VMH, KEGG or MetaCyc, so a group may be only a fragment of its pathway.

1. 5-methyltetrahydrofolate:NADP+ oxidoreductase, EC 1.5.1.20
   NADP + 5-Methyltetrahydrofolate <-> NADPH + H+ + 5-10-Methylenetetrahydrofolate  (cytosol_0)
   Genes: fig|1185660.4.peg.833 or fig|1185660.4.peg.334

2. 5,10-methylenetetrahydrofolate:NADP+ oxidoreductase, EC 1.5.1.5
   NADP + 5-10-Methylenetetrahydrofolate <-> NADPH + 5-10-Methenyltetrahydrofolate  (cytosol_0)
   Genes: fig|1185660.4.peg.2394 and fig|1185660.4.peg.2394

3. 5,10-Methenyltetrahydrofolate 5-hydrolase(decyclizing), EC 3.5.4.9
   H2O + 5-10-Methenyltetrahydrofolate <-> H+ + 10-Formyltetrahydrofolate  (cytosol_0)
   Genes: fig|1185660.4.peg.2394 and fig|1185660.4.peg.2394

4. rxn03005, EC 2.1.2.2
   2 H+ + Tetrahydrofolate + N-Formyl-GAR <-> H2O + 5-10-Methenyltetrahydrofolate + GAR  (cytosol_0)
   Genes: fig|1185660.4.peg.3174

5. S Aminomethyldihydrolipoylprotein 6S tetrahydrofolate aminomethyltransferase ammonia forming, EC 2.1.2.10
   H2O + 5-10-Methenyltetrahydrofolate <-> H+ + 5-Formyltetrahydrofolate  (cytosol_0)
   Genes: fig|1185660.4.peg.3174

6. 5-Formyltetrahydrofolate:L-glutamate N-formiminotransferase, EC 2.1.2.5
   L-Glutamate + 5-Formyltetrahydrofolate <-> H+ + Tetrahydrofolate + N-Formyl-L-glutamate  (cytosol_0)
   Genes: fig|1185660.4.peg.3594

7. 5,6,7,8-Tetrahydrofolate:NADP+ oxidoreductase, EC 1.5.1.3
   NADP + Tetrahydrofolate <-> NADPH + H+ + Dihydrofolate  (cytosol_0)
   Genes: fig|1185660.4.peg.722 or fig|1185660.4.peg.892

8. Dihydrofolate:NADP+ oxidoreductase, EC 1.5.1.3
   NADP + Dihydrofolate <-> NADPH + H+ + Folate  (cytosol_0)
   Genes: fig|1185660.4.peg.722 or fig|1185660.4.peg.892

9. 5-Formyltetrahydrofolate cyclo-ligase (ADP-forming), EC 6.3.3.2
   ATP + 5-Formyltetrahydrofolate -> ADP + Phosphate + 5-10-Methenyltetrahydrofolate  (cytosol_0)
   Genes: fig|1185660.4.peg.3239

10. 5-methyltetrahydrofolate:NAD+ oxidoreductase, EC 1.5.1.20
   NAD + 5-Methyltetrahydrofolate <-> NADH + H+ + 5-10-Methylenetetrahydrofolate  (cytosol_0)
   Genes: fig|1185660.4.peg.334 or fig|1185660.4.peg.833

Genes: fig|1185660.4.peg.833, fig|1185660.4.peg.334, fig|1185660.4.peg.2394, fig|1185660.4.peg.3594, fig|1185660.4.peg.3239, fig|1185660.4.peg.3174, fig|1185660.4.peg.722, fig|1185660.4.peg.892

Subsystem: One carbon pool by folate